One subsystem of Path2Models BMID000000141416, a genome-scale metabolic model of Enterococcus faecalis (strain ATCC 700802 / V583): 4 reactions and 8 genes.
The model assigns no subsystems; reactions are grouped by the KEGG pathway of their KEGG reaction, so a group may be only a fragment of its pathway. Arrows are two-way because the pipeline did not curate directions.

1. dTDP-6-deoxy-L-talose:NADP+ 4-oxidoreductase, EC 1.1.1.133, 1.1.1.134
   H(+) + dTDP-4-dehydro-6-deoxy-L-mannose(2-) + NADPH <-> NADP(+) + dTDP-6-deoxy-beta-L-mannose  (intracellular)
   Genes: EF2191 or MetaCyc_GHI1_2151_MONOMER
   KEGG R02776, R02777

2. dTDP-4-dehydro-6-deoxy-D-glucose 3,5-epimerase, EC 5.1.3.13
   dTDP-4-dehydro-6-deoxy-L-mannose(2-) <-> dTDP-4-dehydro-6-deoxy-alpha-D-glucose  (intracellular)
   Genes: EF2193 or MetaCyc_GHI1_2153_MONOMER
   KEGG R06514

3. dTDPglucose 4,6-hydro-lyase, EC 4.2.1.46
   H2O + dTDP-4-dehydro-6-deoxy-alpha-D-glucose <-> dTDP-alpha-D-glucose  (intracellular)
   Genes: EF2192 or MetaCyc_GHI1_2152_MONOMER
   KEGG R06513

4. dTTP:alpha-D-glucose-1-phosphate thymidylyltransferase, EC 2.7.7.24, 2.7.7.33
   H(+) + diphosphate(3-) + dTDP-alpha-D-glucose <-> H(+) + dTTP(3-) + alpha-D-glucose 1-phosphate(2-)  (intracellular)
   Genes: EF2194 or MetaCyc_GHI1_2154_MONOMER
   KEGG R02328

Genes: EF2191, MetaCyc_GHI1_2151_MONOMER, EF2193, MetaCyc_GHI1_2153_MONOMER, EF2192, MetaCyc_GHI1_2152_MONOMER, EF2194, MetaCyc_GHI1_2154_MONOMER

Subsystem: Polyketide sugar unit biosynthesis